SRR9206191.asm1 (Gibbons-Lab/2021_microbiome_course_data): Propanoate metabolism
Organism: an organism or community that the file does not name
4 reactions and 4 genes.
The model file names no subsystems; reactions are grouped by the subsystem or pathway that their identifiers have in BiGG, VMH, KEGG or MetaCyc, so a group may be only a fragment of its pathway.

- ATP + CoA + Propionate (n-C3:0) => AMP + Propanoyl-CoA + Diphosphate in the cytosol. Acetyl-CoA synthase (propionate) (EC 6.2.1.17), encoded by k141_107_41. MetaNetX MNXR95222.
- CoA + Propionyladenylate <=> AMP + Propanoyl-CoA in the cytosol. PACPT_1, encoded by k141_107_41.
- ATP + Bicarbonate + Propanoyl-CoA => ADP + H+ + (S)-Methylmalonyl-CoA + Phosphate in the cytosol. Propionyl-CoA carboxylase (EC 6.4.1.3), encoded by k141_50_108 or k141_69_25 or k141_85_31. Rhea 23720, 23721; KEGG R01859; MetaNetX MNXR103100.
- ATP + Propionate (n-C3:0) <=> Propionyladenylate + Diphosphate in the cytosol. APAT_1, encoded by k141_107_41.

Genes: k141_107_41, k141_50_108, k141_69_25, k141_85_31